One subsystem of Generated by homology with MetaCyc database (JunGeng/Microbiota-D3), a genome-scale metabolic model of Streptococcus gallolyticus subsp. gallolyticus DSM 16831: 10 reactions and 8 genes.

reaction | equation | compartment | EC | gene rule | PMID
alcohol dehydrogenase;ethanol dehydrogenase;NAD-dependent alcohol dehydrogenase;ethanol:NAD+ oxidoreductase | ethanol + NAD+ ⇌ acetaldehyde + NADH + H+ | system | 1.1.1.1 | adhE | -
acetaldehyde dehydrogenase (acylating);acetaldehyde dehydrogenase (acetylating);acylating aldehyde dehydrogenase | acetaldehyde + coenzyme A + NAD+ ⇌ acetyl-CoA + NADH + H+ | system | 1.2.1.10 | adhE | -
citrate synthase | acetyl-CoA + oxaloacetate + H2O → citrate + coenzyme A + H+ | system | 2.3.3.16, 2.3.3.1 | WP_074656500.1 | -
citrate hydro-lyase;citrate dehydratase;citrate hydro-lyase (cis-aconitate-forming);aconitase;aconitate hydratase;Cytoplasmic aconitate hydratase | citrate ⇌ cis-aconitate + H2O | system | - | WP_013642889.1 | -
D-threo-isocitrate hydro-lyase (cis-aconitate-forming);aconitate hydratase;aconitase | cis-aconitate + H2O ⇌ D-threo-isocitrate | system | - | WP_013642889.1 | -
pyruvate formate-lyase;pyruvate formate lyase | acetyl-CoA + formate ⇌ coenzyme A + pyruvate | system | 2.3.1.54 | WP_077497688.1 | -
phosphate acetyltransferase;phosphotransacetylase | acetyl-CoA + phosphate ⇌ acetyl phosphate + coenzyme A | system | 2.3.1.8 | pta | -
acetate kinase | acetate + ATP ⇌ acetyl phosphate + ADP | system | 2.7.2.1 | WP_061458770.1 | -
pyruvate kinase | ADP + phosphoenolpyruvate + H+ → ATP + pyruvate | system | 2.7.1.40 | pyk | -
phosphoenolpyruvate carboxylase | hydrogencarbonate + phosphoenolpyruvate → oxaloacetate + phosphate | system | 4.1.1.31 | WP_013643289.1 | -

Subsystem: mixed acid fermentation